Alistipes onderdonkii DSM 19147 (Venkateshwaran-32/microbiome_butyrate_production_research-): Methionine and cysteine metabolism
Organism: Alistipes onderdonkii WAL 8169 = DSM 19147
13 reactions and 8 genes.

- S-Adenosyl-L-homocysteine + H2O <-> Adenosine + L-homocysteine in the cytoplasm. Adenosylhomocysteinase (EC 3.3.1.1), encoded by g.29550.CDS.2130.
- O-Acetyl-L-homoserine + Reduced thioredoxin + thiosulfate(2-) <-> acetate + H+ + L-homocysteine + Sulfite + Oxidized thioredoxin in the cytoplasm. O-Acetyl-L-homoserine acetate-lyase (EC 2.5.1.49), encoded by 1120974.3.peg.1798.
- O-Acetyl-L-serine + Reduced thioredoxin + thiosulfate(2-) <-> acetate + L-cysteine + H+ + Sulfite + Oxidized thioredoxin in the cytoplasm. cysteine synthase (Thiosulfate) (EC 2.5.1.47), encoded by 1120974.3.peg.1023.
- 5-Methyltetrahydrofolate + L-homocysteine <-> H+ + L-methionine + 5,6,7,8-Tetrahydrofolate in the cytoplasm. 5-MethyltetrahydrofolateL-homocysteine S-methyltransferase (EC 2.1.1.13), encoded by 1120974.3.peg.3059.
- ATP + H2O + L-methionine -> S-Adenosyl-L-methionine + phosphate + Diphosphate in the cytoplasm. Methionine Adenosyltransferase (EC 2.5.1.6), encoded by g.29550.CDS.3114. KEGG R00177.
- Acetyl-CoA + L-homoserine <-> O-Acetyl-L-homoserine + CoA in the cytoplasm. homoserine O-trans-acetylase (EC 2.3.1.31), encoded by 1120974.3.peg.1797.
- O-Acetyl-L-homoserine + Hydrogen sulfide -> acetate + H+ + L-homocysteine in the cytoplasm. O-acetylhomoserine (thiol)-lyase (EC 2.5.1.49), encoded by 1120974.3.peg.1798.
- H2O + S-Ribosyl-L-homocysteine -> L-homocysteine + D-ribose in the cytoplasm. ribosylhomocysteinase (EC 4.4.1.21), no gene assigned.
- S-Ribosyl-L-homocysteine -> 4,5-dihydroxy-2,3-pentanedione + L-homocysteine in the cytoplasm. S-ribosylhomocysteine cleavage enzyme (EC 4.4.1.21), no gene assigned.
- Acetyl-CoA + L-serine -> O-Acetyl-L-serine + CoA in the cytoplasm. Serine acetyltransferase (EC 2.3.1.30), no gene assigned.
- O-Acetyl-L-serine + Hydrogen sulfide -> acetate + L-cysteine + H+ in the cytoplasm. cysteine synthase (EC 2.5.1.47), encoded by 1120974.3.peg.1023.
- Hydrogen sulfide + O-Succinyl-L-homoserine -> H+ + L-homocysteine + Succinate in the cytoplasm. O-succinylhomoserine lyase (H2S), irreversible (EC 4.2.99.9), encoded by g.29550.CDS.1182.
- L-serine -> Ammonium + pyruvate in the cytoplasm. L-Serine Ammonia-Lyase Ec:4.3.1.17, encoded by g.29550.CDS.1954.

Genes: g.29550.CDS.2130, 1120974.3.peg.1798, 1120974.3.peg.1023, 1120974.3.peg.1797, g.29550.CDS.3114, 1120974.3.peg.3059, g.29550.CDS.1182, g.29550.CDS.1954